One subsystem of AGORA2 Campylobacter jejuni subsp jejuni LMG 23264, a genome-scale metabolic model of Campylobacter jejuni subsp jejuni LMG 23264, version 2.01: 11 reactions and 14 genes.

- D-Erythrose 4-phosphate + H2O + Phosphoenolpyruvate -> 2-Dehydro-3-deoxy-D-arabino-heptonate 7-phosphate + phosphate in the cytosol. 3-deoxy-D-arabino-heptulosonate 7-phosphate synthetase (EC 4.1.2.15), encoded by unknown genes and CJE110_RS08625.
- 2-Dehydro-3-deoxy-D-arabino-heptonate 7-phosphate -> 3-Dehydroquinate + phosphate in the cytosol. 3-dehydroquinate synthase (EC 4.2.3.4), encoded by CJE110_RS06835 or WP_002868670.1.
- 3-Dehydroquinate -> 3-Dehydroshikimate + H2O in the cytosol. 3-dehydroquinate dehydratase, irreversible (EC 4.2.1.10), encoded by CJE110_RS05635 or WP_002852001.1.
- 3-Dehydroshikimate + H+ + NADPH <-> NADP+ + Shikimate in the cytosol. shikimate dehydrogenase (EC 1.1.1.25), encoded by CJE110_RS05790 or WP_002858718.1.
- ATP + Shikimate -> ADP + H+ + Shikimate 5-phosphate in the cytosol. shikimate kinase (EC 2.7.1.71), encoded by 889243.3.1189_1.peg.
- Phosphoenolpyruvate + Shikimate 5-phosphate <-> 5-O-(1-Carboxyvinyl)-3-phosphoshikimate + phosphate in the cytosol. 3-phosphoshikimate 1-carboxyvinyltransferase (EC 2.5.1.19), encoded by 889243.3.642_6.peg.
- 5-O-(1-Carboxyvinyl)-3-phosphoshikimate -> chorismate + phosphate in the cytosol. chorismate synthase (EC 4.2.3.5), encoded by 889243.3.261_9.peg.
- chorismate -> Prephenate in the cytosol. chorismate mutase (EC 5.4.99.5), encoded by 889243.3.1435_10_13.peg.
- L-Arogenate + Oxaloacetate <-> L-aspartate + Prephenate in the cytosol. L-arogenate:2-oxoglutarate aminotransferase (EC 2.6.1.57), encoded by 889243.3.1434_17_20.peg or 889243.3.1434_17_20.peg or 889243.3.433_21.peg or 889243.3.850_21.peg.
- H+ + Prephenate -> CO2 + H2O + keto-phenylpyruvate in the cytosol. prephenate dehydratase (EC 4.2.1.51), encoded by 889243.3.1435_10_13.peg.
- 2-Oxoglutarate + L-phenylalanine <-> L-glutamate + keto-phenylpyruvate in the cytosol. Phenylalanine Transaminase (EC 2.6.1.1, 2.6.1.42, 2.6.1.5, 2.6.1.57, 2.6.1.58, 2.6.1.9), encoded by 889243.3.1434_17_20.peg or 889243.3.1434_17_20.peg or 889243.3.433_21.peg or 889243.3.850_21.peg.

Genes: 889243.3.1435_10_13.peg, 889243.3.261_9.peg, CJE110_RS08625, CJE110_RS06835, WP_002868670.1, CJE110_RS05635, WP_002852001.1, 889243.3.1434_17_20.peg, 889243.3.433_21.peg, 889243.3.850_21.peg, 889243.3.642_6.peg, CJE110_RS05790, WP_002858718.1, 889243.3.1189_1.peg

Subsystem: Phenylalanine metabolism